29380.14 (emmamglass/ProbioticsAndWomensHealth): Cyanoamino acid metabolism
Organism: Staphylococcus caprae
4 reactions and 4 genes.
The model file names no subsystems; reactions are grouped by the subsystem or pathway that their identifiers have in BiGG, VMH, KEGG or MetaCyc, so a group may be only a fragment of its pathway.
Identifiers like mfol:DXT68_14260 are KEGG genes, often of other species, which seem to stand in for this genome's matching genes.

- H2O + (R)-Prunasin <-> Mandelonitrile + ALPHA-D-GLUCOSE in the cytosol. (R)-Prunasin beta-D-glucohydrolase (EC 3.2.1.118), encoded by mfol:DXT68_14260.
- (R)-Prunasin + ALPHA-D-GLUCOSE <-> (R)-Amygdalin + H2O in the cytosol. amygdalin beta-glucosidase (EC 3.2.1.117), encoded by mfol:DXT68_14260.
- Formamide + H2O -> NH3 + Formate in the cytosol. Formamidase (EC 3.5.1.49), encoded by scar:DWB96_00815 or vhl:BME96_15440.
- L-3-Cyanoalanine + L-Glutamate <-> gamma-Glutamyl-beta-cyanoalanine + H2O in the cytosol. (5-Glutamyl)-peptide:amino-acid 5-glutamyltransferase (EC 2.3.2.2), encoded by scar:DWB96_02160.

Genes: mfol:DXT68_14260, scar:DWB96_00815, vhl:BME96_15440, scar:DWB96_02160